One subsystem of Path2Models BMID000000140239, a genome-scale metabolic model of Pseudomonas fluorescens (strain Pf-5 / ATCC BAA-477): 26 reactions and 21 genes.
The model assigns no subsystems; reactions are grouped by the KEGG pathway of their KEGG reaction, so a group may be only a fragment of its pathway. Arrows are two-way because the pipeline did not curate directions.

1. 5,10-Methylenetetrahydrofolate:dUMP C-methyltransferase, EC 2.1.1.45
   (6R)-5,10-methylenetetrahydrofolate + dUMP <=> dTMP + dihydrofolate(2-)  (intracellular)
   Genes: PFL_5895

2. 5,6,7,8-tetrahydrofolate:NAD+ oxidoreductase, EC 1.5.1.3
   H(+) + NADH(2-) + dihydrofolate(2-) <=> (6S)-5,6,7,8-tetrahydrofolate + NAD(+)  (intracellular)
   Genes: PFL_0950 or PFL_5883

3. dihydrofolate:NAD+ oxidoreductase, EC 1.5.1.3
   H(+) + NADH(2-) + folate <=> dihydrofolate(2-) + NAD(+)  (intracellular)
   Genes: PFL_5883

4. 5,6,7,8-tetrahydrofolate:NADP+ oxidoreductase, EC 1.5.1.3
   H(+) + dihydrofolate(2-) + NADPH <=> NADP(+) + (6S)-5,6,7,8-tetrahydrofolate  (intracellular)
   Genes: PFL_0950 or PFL_5883

5. dihydrofolate:NADP+ oxidoreductase, EC 1.5.1.3
   H(+) + NADPH + folate <=> dihydrofolate(2-) + NADP(+)  (intracellular)
   Genes: PFL_5883

6. 5-methyltetrahydrofolate:NADP+ oxidoreductase, EC 1.5.1.20, 1.7.99.5
   H(+) + (6R)-5,10-methylenetetrahydrofolate + NADPH <=> 5-methyltetrahydrofolate(2-) + NADP(+)  (intracellular)
   Genes: PFL_5799

7. 5-Methyltetrahydrofolate:L-homocysteine S-methyltransferase, EC 2.1.1.13, 2.1.1.14
   L-methionine zwitterion + (6S)-5,6,7,8-tetrahydrofolate <=> homocysteine zwitterion + 5-methyltetrahydrofolate(2-)  (intracellular)
   Genes: PFL_3662 or PFL_2404 or PFL_3511

8. 5-methyltetrahydrofolate:NAD+ oxidoreductase, EC 1.5.1.20
   H(+) + NADH(2-) + (6R)-5,10-methylenetetrahydrofolate <=> 5-methyltetrahydrofolate(2-) + NAD(+)  (intracellular)
   Genes: PFL_5799

9. 5-methyltetrahydrofolate:ferredoxin oxidoreductase, EC 1.5.7.1
   2 H(+) + 2 reduced ferredoxin + (6R)-5,10-methylenetetrahydrofolate <=> 2 oxidized ferredoxin + 5-methyltetrahydrofolate(2-)  (intracellular)
   Genes: PFL_5799

10. 5,6,7,8-tetrahydrofolate:NAD+ oxidoreductase, EC 1.5.1.3
   2 H(+) + 2 NADH(2-) + folate <=> (6S)-5,6,7,8-tetrahydrofolate + 2 NAD(+)  (intracellular)
   Genes: PFL_5883

11. 5,10-methylenetetrahydrofolate:NAD+ oxidoreductase, EC 1.5.1.15, 1.5.1.5
   (6R)-5,10-methylenetetrahydrofolate + NAD(+) <=> NADH(2-) + (6R)-5,10-methenyltetrahydrofolate  (intracellular)
   Genes: PFL_3992

12. R04326, EC 2.1.2.2
   H2O + N(1)-(5-phospho-D-ribosyl)glycinamide(1-) + (6R)-5,10-methenyltetrahydrofolate <=> 2 H(+) + N(2)-formyl-N(1)-(5-phospho-D-ribosyl)glycinamide(2-) + (6S)-5,6,7,8-tetrahydrofolate  (intracellular)
   Genes: PFL_1089 or PFL_4441

13. 10-Formyltetrahydrofolate:5'-phosphoribosylglycinamide formyltransferase, EC 2.1.2.2
   H(+) + N(2)-formyl-N(1)-(5-phospho-D-ribosyl)glycinamide(2-) + (6S)-5,6,7,8-tetrahydrofolate <=> 10-formyltetrahydrofolate(2-) + N(1)-(5-phospho-D-ribosyl)glycinamide(1-)  (intracellular)
   Genes: PFL_1089 or PFL_4441 or PFL_0666

14. 10-Formyltetrahydrofolate:5'-phosphoribosyl-5-amino-4-imidazolecarboxamide formyltransferase, EC 2.1.2.3
   10-formyltetrahydrofolate(2-) + 5-amino-1-(5-phospho-D-ribosyl)imidazole-4-carboxamide(2-) <=> 5-formamido-1-(5-phospho-D-ribosyl)imidazole-4-carboxamide(2-) + (6S)-5,6,7,8-tetrahydrofolate  (intracellular)
   Genes: PFL_0666 or PFL_1089 or PFL_4441

15. 5,10-Methylenetetrahydrofolate:glycine hydroxymethyltransferase, EC 2.1.2.1
   (6R)-5,10-methylenetetrahydrofolate + H2O + glycine <=> L-serine + (6S)-5,6,7,8-tetrahydrofolate  (intracellular)
   Genes: PFL_5028 or PFL_5346 or PFL_5729 or PFL_4643 or PFL_5962

16. S-aminomethyldihydrolipoylprotein:(6S)-tetrahydrofolate aminomethyltransferase (ammonia-forming), EC 2.1.2.10
   NH4(+) + dihydrolipoylprotein + (6R)-5,10-methylenetetrahydrofolate <=> (6S)-5,6,7,8-tetrahydrofolate + S(8)-aminomethyldihydrolipoylprotein  (intracellular)
   Genes: PFL_4643 or PFL_5962 or PFL_5028 or PFL_5346 or PFL_5729

17. 10-Formyltetrahydrofolate amidohydrolase, EC 3.5.1.10
   H2O + 10-formyltetrahydrofolate(2-) <=> H(+) + formate + (6S)-5,6,7,8-tetrahydrofolate  (intracellular)
   Genes: PFL_4786 or PFL_5724

18. Formate:tetrahydrofolate ligase (ADP-forming), EC 3.5.4.9, 6.3.4.3
   ATP + formate + (6S)-5,6,7,8-tetrahydrofolate <=> 10-formyltetrahydrofolate(2-) + ADP + phosphate  (intracellular)
   Genes: PFL_0666 or PFL_1089 or PFL_4441

19. 5,10-Methenyltetrahydrofolate 5-hydrolase (decyclizing), EC 3.5.4.9, 6.3.4.3
   H2O + (6R)-5,10-methenyltetrahydrofolate <=> H(+) + 10-formyltetrahydrofolate(2-)  (intracellular)
   Genes: PFL_3992

20. 10-Formyltetrahydrofolate:L-methionyl-tRNA N-formyltransferase, EC 2.1.2.9
   (6S)-5,6,7,8-tetrahydrofolate + N-formylmethionyl-tRNA(fMet) <=> 10-formyltetrahydrofolate(2-) + Met-tRNA(Met)  (intracellular)
   Genes: PFL_0021

21. 5,6,7,8-tetrahydrofolate:NADP+ oxidoreductase, EC 1.5.1.3
   2 H(+) + 2 NADPH + folate <=> 2 NADP(+) + (6S)-5,6,7,8-tetrahydrofolate  (intracellular)
   Genes: PFL_5883

22. 5,10-methylenetetrahydrofolate:NADP+ oxidoreductase, EC 1.5.1.5
   (6R)-5,10-methylenetetrahydrofolate + NADP(+) <=> (6R)-5,10-methenyltetrahydrofolate + NADPH  (intracellular)
   Genes: PFL_3992

23. 5-Formyltetrahydrofolate cyclo-ligase (ADP-forming), EC 6.3.3.2
   H(+) + ATP + 5-Formyltetrahydrofolate <=> H(+) + (6R)-5,10-methenyltetrahydrofolate + ADP + phosphate  (intracellular)
   Genes: PFL_5971

24. S-Aminomethyldihydrolipoylprotein:(6S)-tetrahydrofolate aminomethyltransferase (ammonia-forming), EC 2.1.2.10
   H2O + (6R)-5,10-methenyltetrahydrofolate <=> H(+) + 5-Formyltetrahydrofolate  (intracellular)
   Genes: PFL_4643 or PFL_5962

25. 5-Formiminotetrahydrofolate:L-glutamate N-formiminotransferase, EC 2.1.2.5, 4.3.1.4
   L-glutamate + 5-formimidoyltetrahydrofolate(2-) <=> N-formimidoyl-L-glutamate(1-) + (6S)-5,6,7,8-tetrahydrofolate  (intracellular)
   Genes: PFL_0349

26. 5,10-Methylenetetrahydrofolate:D-alanine 2-hydroxymethyltransferase, EC 2.1.2.7
   D-alanine zwitterion + (6R)-5,10-methylenetetrahydrofolate + H2O <=> 2-methylserine zwitterion + (6S)-5,6,7,8-tetrahydrofolate  (intracellular)
   Genes: PFL_4643 or PFL_5028 or PFL_5346 or PFL_5729 or PFL_5962

Subsystem: One carbon pool by folate